Lysine degradation - Oryza sativa japonica (Japanese rice) (RAPDB)
KEGG pathway dosa00310
Organism: Oryza sativa japonica (Japanese rice) (RAPDB) (Eukaryotes > Plants > Monocots > Grass family)
Projected from a reference pathway through KEGG orthologs, so not all of it need apply to this organism.
Class: Metabolism > Amino acid metabolism

## Reactions
- Crotonoyl-CoA => (S)-3-Hydroxybutanoyl-CoA. (S)-3-Hydroxybutanoyl-CoA <=> Crotonoyl-CoA + H2O (R03026, EC 4.2.1.17). Catalysed by enoyl-CoA hydratase: Os03g0310400.
- Acetoacetyl-CoA => Acetyl-CoA. 2 Acetyl-CoA <=> CoA + Acetoacetyl-CoA (R00238, EC 2.3.1.9). Catalysed by acetyl-CoA C-acetyltransferase: Os01g0110400, Os09g0252100.
- Delta1-Piperideine-2-carboxylate => L-Pipecolate. L-Pipecolate + NADP+ <=> Delta1-Piperideine-2-carboxylate + NADPH + H+ (R02203, EC 1.5.1.1). Catalysed by 1-piperideine-2-carboxylate/1-pyrroline-2-carboxylate reductase [NAD(P)H]: Os10g0533200.
- 2-Oxoadipate => (R)-2-Hydroxyglutarate. 2-Oxoadipate + Oxygen <=> (R)-2-Hydroxyglutarate + CO2 (R13011, EC 1.13.11.93). Catalysed by 2-oxoadipate dioxygenase/decarboxylase: Os10g0463800.
- L-Lysine => N6-(L-1,3-Dicarboxypropyl)-L-lysine. N6-(L-1,3-Dicarboxypropyl)-L-lysine + NADP+ + H2O <=> L-Lysine + 2-Oxoglutarate + NADPH + H+ (R00716, EC 1.5.1.8). Catalysed by alpha-aminoadipic semialdehyde synthase: Os02g0783700.
- N6-(L-1,3-Dicarboxypropyl)-L-lysine <=> L-2-Aminoadipate 6-semialdehyde. N6-(L-1,3-Dicarboxypropyl)-L-lysine + NAD+ + H2O <=> L-Glutamate + L-2-Aminoadipate 6-semialdehyde + NADH + H+ (R02313, EC 1.5.1.9). Catalysed by alpha-aminoadipic semialdehyde synthase: Os02g0783700.
- L-2-Aminoadipate 6-semialdehyde => L-2-Aminoadipate. L-2-Aminoadipate 6-semialdehyde + NAD+ + H2O <=> L-2-Aminoadipate + NADH + H+ (R03102, EC 1.2.1.31). Catalysed by aldehyde dehydrogenase family 7 member A1: Os09g0440300.
- L-2-Aminoadipate 6-semialdehyde => L-2-Aminoadipate. L-2-Aminoadipate 6-semialdehyde + NADP+ + H2O <=> L-2-Aminoadipate + NADPH + H+ (R03103, EC 1.2.1.31). Catalysed by aldehyde dehydrogenase family 7 member A1: Os09g0440300.
- [Dihydrolipoyllysine-residue succinyltransferase] S-glutaryldihydrolipoyllysine => Glutaryl-CoA. Glutaryl-CoA + Enzyme N6-(dihydrolipoyl)lysine <=> CoA + [Dihydrolipoyllysine-residue succinyltransferase] S-glutaryldihydrolipoyllysine (R02571, EC 2.3.1.61). Catalysed by 2-oxoglutarate dehydrogenase E2 component (dihydrolipoamide succinyltransferase): Os02g0514766, Os04g0394200.
- Enzyme N6-(dihydrolipoyl)lysine => Enzyme N6-(lipoyl)lysine. Enzyme N6-(dihydrolipoyl)lysine + NAD+ <=> Enzyme N6-(lipoyl)lysine + NADH + H+ (R07618, EC 1.8.1.4). Catalysed by dihydrolipoyl dehydrogenase: Os01g0328700, Os01g0337900.
- Delta1-Piperideine-2-carboxylate => L-Pipecolate. L-Pipecolate + NAD+ <=> Delta1-Piperideine-2-carboxylate + NADH + H+ (R02201, EC 1.5.1.1). Catalysed by 1-piperideine-2-carboxylate/1-pyrroline-2-carboxylate reductase [NAD(P)H]: Os10g0533200.
- L-Pipecolate => (S)-2,3,4,5-Tetrahydropyridine-2-carboxylate. L-Pipecolate + Oxygen <=> (S)-2,3,4,5-Tetrahydropyridine-2-carboxylate + Hydrogen peroxide (R02204, EC 1.5.3.7). Catalysed by sarcosine oxidase / L-pipecolate oxidase: Os01g0316100, Os12g0543600.
- Protein lysine => Protein N6-methyl-L-lysine. Protein lysine + S-Adenosyl-L-methionine <=> Protein N6-methyl-L-lysine + S-Adenosyl-L-homocysteine (R03875, EC 2.1.1.355, 2.1.1.356, 2.1.1.357, 2.1.1.368). Catalysed by [histone H3]-lysine9 N-trimethyltransferase EHMT: Os01g0927000, Os07g0435900, Os08g0565700, Os09g0362900; [histone H3]-lysine27 N-trimethyltransferase EZH2: Os03g0307800, Os06g0275500; [histone H3]-lysine36 N-dimethyltransferase SETMAR: Os01g0772150; [histone H3]-lysine9 N-dimethyltransferase: Os01g0811300, Os05g0490700, Os11g0602200.
- Protein N6-methyl-L-lysine => Protein N6,N6-dimethyl-L-lysine. S-Adenosyl-L-methionine + Protein N6-methyl-L-lysine <=> S-Adenosyl-L-homocysteine + Protein N6,N6-dimethyl-L-lysine (R04866, EC 2.1.1.355, 2.1.1.356, 2.1.1.357, 2.1.1.368). Catalysed by [histone H3]-lysine9 N-trimethyltransferase EHMT: Os01g0927000, Os07g0435900, Os08g0565700, Os09g0362900; [histone H3]-lysine27 N-trimethyltransferase EZH2: Os03g0307800, Os06g0275500; [histone H3]-lysine36 N-dimethyltransferase SETMAR: Os01g0772150; [histone H3]-lysine9 N-dimethyltransferase: Os01g0811300, Os05g0490700, Os11g0602200.
- Protein N6,N6-dimethyl-L-lysine => Protein N6,N6,N6-trimethyl-L-lysine. S-Adenosyl-L-methionine + Protein N6,N6-dimethyl-L-lysine <=> S-Adenosyl-L-homocysteine + Protein N6,N6,N6-trimethyl-L-lysine (R04867, EC 2.1.1.355, 2.1.1.356). Catalysed by [histone H3]-lysine9 N-trimethyltransferase EHMT: Os01g0927000, Os07g0435900, Os08g0565700, Os09g0362900; [histone H3]-lysine27 N-trimethyltransferase EZH2: Os03g0307800, Os06g0275500.
- 4-Trimethylammoniobutanal => 4-Trimethylammoniobutanoate. 4-Trimethylammoniobutanal + NAD+ + H2O <=> 4-Trimethylammoniobutanoate + NADH + H+ (R03283, EC 1.2.1.3). Catalysed by aldehyde dehydrogenase (NAD+): Os02g0646500, Os02g0647900, Os02g0730000, Os04g0540600, Os06g0270900, Os07g0688800, Os11g0186200; aldehyde dehydrogenase family 7 member A1: Os09g0440300.
